AGORA 1.03 Desulfovibrio piger ATCC 29098: Alanine and aspartate metabolism
Organism: Desulfovibrio piger ATCC 29098
8 reactions and 14 genes.

1. Alanine Racemase (ALAR), EC 5.1.1.1
   L-alanine ⇌ D-alanine  (cytosol)
   Genes: 411464.8.peg.2336

2. D-alanine--D-alanine ligase (EC 6.3.2.4) (ALAALA)
   2 D-alanine + ATP → ADP + D-Alanyl-D-alanine + H+ + phosphate  (cytosol)
   Genes: 411464.8.peg.1840

3. Argininosuccinate Lyase (ARGSL), EC 4.3.2.1
   N(omega)-(L-Arginino)succinate ⇌ L-argininium(1+) + Fumarate  (cytosol)
   Genes: 411464.8.peg.112 or 411464.8.peg.1479

4. argininosuccinate synthase, reversible (ARGSSr)
   L-aspartate(1-) + ATP + L-citrulline ⇌ AMP + N(omega)-(L-Arginino)succinate + H+ + Diphosphate  (cytosol)
   Genes: 411464.8.peg.113

5. Asparagine Synthase (Glutamine-Hydrolysing) (ASNS1), EC 6.3.5.4
   L-aspartate(1-) + ATP + L-glutamine + H2O → AMP + L-asparagine + L-glutamate(1-) + H+ + Diphosphate  (cytosol)
   Genes: 411464.8.peg.1662

6. L-Asparagine Amidohydrolase / Cyanoamino Acid Metabolism / Nitrogen Metabolism Ec:3.5.1.1 Ec:3.5.1.38 (r0127)
   L-asparagine + H2O → L-aspartate(1-) + Ammonium  (cytosol)
   Genes: 411464.8.peg.157

7. L-aspartase (ASPT), EC 4.3.1.1
   L-aspartate(1-) → Fumarate + Ammonium  (cytosol)
   Genes: 411464.8.peg.1052 or 411464.8.peg.1079

8. Aspartate Transaminase (ASPTA), EC 2.6.1.1
   2-Oxoglutarate + L-aspartate(1-) ⇌ L-glutamate(1-) + Oxaloacetate  (cytosol)
   Genes: 411464.8.peg.1120 or 411464.8.peg.1415 or 411464.8.peg.2118 or 411464.8.peg.2163 or 411464.8.peg.800